One subsystem of B_bin.33 (SizheQiu/OralMicroIX), a genome-scale metabolic model of an organism or community that the file does not name: 4 reactions and 1 gene.
The model file names no subsystems; reactions are grouped by the subsystem or pathway that their identifiers have in BiGG, VMH, KEGG or MetaCyc, so a group may be only a fragment of its pathway.

- ATP + GTP + 6 H+ -> AMP + PppGpp in the cytosol. GDPDPKE, encoded by k141_1976759_length_7292_cov_43_8617_4.
- H2O + PppGpp -> GTP + 7 H+ + Diphosphate in the cytosol. PPGPPDPE, encoded by k141_1976759_length_7292_cov_43_8617_4.
- ATP + Reduced FMN -> DATP + FMN C17H19N4O9P + H2O in the cytosol. ANTDR, no gene assigned.
- Reduced FMN + GTP -> DGTP + FMN C17H19N4O9P + H2O in the cytosol. RNTR2_2, no gene assigned.

Subsystem: Purine metabolism